Path2Models BMID000000141428: Biosynthesis of siderophore group nonribosomal peptides
Organism: Bordetella pertussis (strain Tohama I / ATCC BAA-589 / NCTC 13251)
3 reactions and 2 genes.
The model assigns no subsystems; reactions are grouped by the KEGG pathway of their KEGG reaction, so a group may be only a fragment of its pathway. Arrows are two-way because the pipeline did not curate directions.

- H(+) + NADH(2-) + 2,3-dihydroxybenzoate <=> 2,3-dihydroxy-2,3-dihydrobenzoate + NAD(+) in the intracellular. 2,3-dihydro-2,3-dihydroxybenzoate:NAD+ oxidoreductase (EC 1.3.1.28), no gene assigned.
- H2O + isochorismate(2-) <=> 2,3-dihydroxy-2,3-dihydrobenzoate + pyruvate in the intracellular. Isochorismate pyruvate-hydrolase (EC 3.3.2.1), encoded by MetaCyc_BP0582_MONOMER or MetaCyc_BP1958_MONOMER.
- chorismate(2-) <=> isochorismate(2-) in the intracellular. chorismate hydroxymutase (EC 5.4.4.2, 5.4.99.6), no gene assigned.

Genes: MetaCyc_BP0582_MONOMER, MetaCyc_BP1958_MONOMER